One subsystem of B22L (wtscott31/megasphaera-mjr8396c-gem), a genome-scale metabolic model of an organism or community that the file does not name: 12 reactions and 2 genes.

1. methionine aminotransferase, EC 2.6.1.1, 2.6.1.57, 2.6.1.5, 2.6.1.27
   L-Tyrosine + 4-methylthio 2-oxobutyrate <=> L-Methionine + p-hydroxyphenylpyruvate  (cytosol)
   Genes: NZ_CP007443_1_206 or NZ_CP007443_1_255

2. 2-keto-4-methylthiobutyrate transamination, EC 2.6.1.1, 2.6.1.57, 2.6.1.27
   L-Glutamate + 4-methylthio 2-oxobutyrate <=> 2-Oxoglutarate + L-Methionine  (cytosol)
   Genes: NZ_CP007443_1_206 or NZ_CP007443_1_255

3. L-Aspartate:2-oxoglutarate aminotransferase, EC 2.6.1.1, 2.6.1.57, 2.6.1.27
   2-Oxoglutarate + L-Aspartate <=> L-Glutamate + Oxaloacetate  (cytosol)
   Genes: NZ_CP007443_1_206 or NZ_CP007443_1_255

4. L-Tryptophan:2-oxoglutarate aminotransferase, EC 2.6.1.1, 2.6.1.57, 2.6.1.27
   2-Oxoglutarate + L-Tryptophan <=> L-Glutamate + Indolepyruvate  (cytosol)
   Genes: NZ_CP007443_1_206 or NZ_CP007443_1_255

5. L-Phenylalanine:2-oxoglutarate aminotransferase, EC 2.6.1.1, 2.6.1.57, 2.6.1.27
   2-Oxoglutarate + L-Phenylalanine <=> L-Glutamate + Phenylpyruvate  (cytosol)
   Genes: NZ_CP007443_1_206 or NZ_CP007443_1_255

6. L-Tyrosine:2-oxoglutarate aminotransferase, EC 2.6.1.1, 2.6.1.57, 2.6.1.27
   2-Oxoglutarate + L-Tyrosine <=> L-Glutamate + p-hydroxyphenylpyruvate  (cytosol)
   Genes: NZ_CP007443_1_206 or NZ_CP007443_1_255

7. L-Cysteine:2-oxoglutarate aminotransferase, EC 2.6.1.1, 2.6.1.57, 2.6.1.27
   2-Oxoglutarate + L-Cysteine <=> L-Glutamate + Mercaptopyruvate  (cytosol)
   Genes: NZ_CP007443_1_206 or NZ_CP007443_1_255

8. L-Cysteate:2-oxoglutarate aminotransferase, EC 2.6.1.1, 2.6.1.57, 2.6.1.27
   2-Oxoglutarate + L-Cysteate <=> L-Glutamate + 3-Sulfopyruvate  (cytosol)
   Genes: NZ_CP007443_1_206 or NZ_CP007443_1_255

9. 3-Sulfino-L-alanine:2-oxoglutarate aminotransferase, EC 2.6.1.1, 2.6.1.57, 2.6.1.27
   2-Oxoglutarate + 3-Sulfinoalanine <=> L-Glutamate + 3-Sulfinopyruvate  (cytosol)
   Genes: NZ_CP007443_1_206 or NZ_CP007443_1_255

10. 5-Hydroxy-L-tryptophan:2-oxoglutarate aminotransferase, EC 2.6.1.1, 2.6.1.57, 2.6.1.27
   2-Oxoglutarate + 5-Hydroxy-L-tryptophan <=> L-Glutamate + 5-Hydroxyindolepyruvate  (cytosol)
   Genes: NZ_CP007443_1_206 or NZ_CP007443_1_255

11. L-erythro-4-Hydroxyglutamate:2-oxoglutarate aminotransferase, EC 2.6.1.1, 2.6.1.57, 2.6.1.27
   2-Oxoglutarate + (2S,4R)-2-amino-4-hydroxypentanedioate <=> L-Glutamate + (2R)-2-hydroxy-4-oxopentanedioate  (cytosol)
   Genes: NZ_CP007443_1_206 or NZ_CP007443_1_255

12. L-arogenate:2-oxoglutarate aminotransferase, EC 2.6.1.1, 2.6.1.57, 2.6.1.27
   Oxaloacetate + Pretyrosine <=> L-Aspartate + Prephenate  (cytosol)
   Genes: NZ_CP007443_1_206 or NZ_CP007443_1_255

Subsystem: L-tyrosine biosynthesis I